2702.98 (emmamglass/bacterialvaginosis_interactions), a genome-scale metabolic model of Gardnerella vaginalis: subsystems with one or two reactions
The model file names no subsystems; reactions are grouped by the subsystem or pathway that their identifiers have in BiGG, VMH, KEGG or MetaCyc, so a group may be only a fragment of its pathway.
The model names genes by KEGG entries, such as gvg:HMPREF0421_21031. These are probably homologs, not this organism's own genes.

superpathway of seleno-compound metabolism
- Selenide + O-Acetyl-L-serine ⇌ Selenocysteine + Acetate in the cytosol. O3-Acetyl-L-serine acetate-lyase (adding hydrogen sulfide) (EC 2.5.1.47), encoded by gvg:HMPREF0421_21031 or pfla:Pflav_073950.

base-degraded thiamine salvage
- NH3 + Toxopyrimidine → (4-amino-2-methylpyrimidin-5-yl)methanaminium + H2O + H+ in the cytosol. 4-amino-5-aminomethyl-2-methylpyrimidine aminohydrolase (EC 3.5.99.2), encoded by gvh:HMPREF9231_0569.

Chloroalkane and chloroalkene degradation
- Ethyne + H2O + ATP + H+ + Reducedferredoxin ⇌ Ethylene + ADP + Phosphate + Oxidizedferredoxin in the cytosol. Reduced Ferredoxin:Acetylene Oxidoreductase (Atp-Hydrolysing) (EC 1.18.6.1), encoded by mmob:F6R98_04795 or cyp:PCC8801_1785.
- cis-3-Chloro-2-propene-1-ol + NAD ⇌ cis-3-Chloroallyl aldehyde + NADH + H+ in the cytosol. cis-3-Chloro-2-propene-1-ol:NAD+ oxidoreductase (EC 1.1.1.1), encoded by gvh:HMPREF9231_0240 or gvg:HMPREF0421_20841.

Cyanoamino acid metabolism
- H2O + (R)-Prunasin ⇌ Mandelonitrile + ALPHA-D-GLUCOSE in the cytosol. (R)-Prunasin beta-D-glucohydrolase (EC 3.2.1.118), encoded by now:GBF35_11770.
- (R)-Prunasin + ALPHA-D-GLUCOSE ⇌ (R)-Amygdalin + H2O in the cytosol. amygdalin beta-glucosidase (EC 3.2.1.117), encoded by now:GBF35_11770.

Phenylpropanoid biosynthesis
- beta-D-Glucosyl-2-coumarinate + H2O ⇌ beta-D-Glucose + 2-Coumarinate in the cytosol. Beta-D-Glucosyl-2-Coumarinate Glucohydrolase (EC 3.2.1.21), encoded by now:GBF35_11770.

Aminoacyl-tRNA biosynthesis
- Glu-tRNA(Gln) + H2O + ATP + L-Glutamine ⇌ Gln-tRNA(Gln) + ADP + Phosphate + L-Glutamate + H+ in the cytosol. Glu-Trna(Gln):L-Glutamine Amido-Ligase(Adp-Forming) (EC 6.3.5.7), encoded by gvg:HMPREF0421_20064 or gvg:HMPREF0421_20063 or gvg:HMPREF0421_20065.
- Asn-tRNA(Asn) + ADP + Phosphate + L-Glutamate + 2 H+ ⇌ Asp-tRNA(Asn) + H2O + ATP + L-Glutamine in the cytosol. Asp-tRNA(Asn):L-glutamine amido-ligase (ADP-forming) (EC 6.3.5.6), encoded by gvg:HMPREF0421_20064 or gvg:HMPREF0421_20063 or gvg:HMPREF0421_20065.

Fatty Acid Degradation
- 2 Acetyl-CoA ⇌ Acetoacetyl-CoA + CoA in the cytosol. Acetyl-Coa C-Acyltransferase, Putative / 3-Ketoacyl-Coa Thiolase, Putative (EC 2.3.1.9), encoded by gvh:HMPREF9231_0432.
- 1-Alcohol + NAD ⇌ RCHO + NADH + H+ in the cytosol. primary_alcohol:NAD+ oxidoreductase (EC 1.1.1.1, 1.1.1.71), encoded by gvh:HMPREF9231_0240 or gvg:HMPREF0421_20841.

Fatty acid elongation
- Butyryl-CoA + Acetyl-CoA ⇌ 3-Oxohexanoyl-CoA + CoA in the cytosol. Acetyl-Coa C-Acyltransferase, Putative / 3-Ketoacyl-Coa Thiolase, Putative (EC 2.3.1.16, 2.3.1.9), encoded by gvh:HMPREF9231_0432.
- H2O + Palmitoyl-CoA → CoA + H+ + Palmitate in the cytosol. Palmitoyl-Coa Deacylase (EC 3.1.2.2, 3.1.2.22), encoded by sper:EW093_07135.

lactose degradation II
- 3-Ketolactose + H2O ⇌ 3-Keto-beta-D-galactose + beta-D-Glucose in the cytosol. 3-Ketolactose Hydrolase (EC 3.2.1.23), encoded by lrs:PX52LOC_03356.

cyanate degradation
- H2CO3 + H+ ⇌ H2O + CO2 in the cytosol. Carbonic acid hydro-lyase (EC 4.2.1.1), encoded by gvh:HMPREF9231_0030.

Methane metabolism
- CO2 + 3 H+ + Reducedferredoxin ⇌ CO + H2O + Oxidizedferredoxin in the cytosol. carbon-monoxide,water:ferredoxin oxidoreductase (EC 1.2.7.4), encoded by cthm:CFE_0172.
- Glycerone-phosphate + Glyceraldehyde3-phosphate ⇌ D-fructose-1,6-bisphosphate in the cytosol. Fructose-Bisphosphate Aldolase, Putative (EC 4.1.2.13), encoded by gvg:HMPREF0421_20056.

Ascorbate and aldarate metabolism
- L-Ascorbate + Protein N-pros-phosphohistidine ⇌ L-Ascorbate 6-phosphate + Protein histidine in the cytosol. rxn07486 (EC 2.7.1.69), encoded by gvh:HMPREF9231_0676.

N-Glycan biosynthesis
- GDP-mannose + Dolichyl phosphate + H+ ⇌ Dolichyl phosphate D-mannose + GDP in the cytosol. GDPmannose:dolichyl-phosphate O-beta-D-mannosyltransferase (EC 2.4.1.83), encoded by dti:Desti_4859.

D-Alanine metabolism
- L-Alanine ⇌ D-Alanine in the cytosol. ALAR (EC 5.1.1.1), encoded by rrs:RoseRS_2559 or gvg:HMPREF0421_20911.
- ATP + 2 D-Alanine → ADP + Phosphate + H+ + Ala-Ala in the cytosol. ALAALAr (EC 6.3.2.4), encoded by gvh:HMPREF9231_1243.

Glutathione metabolism
- R-S-Cysteinylglycine + H2O ⇌ R-S-Alanine + Glycine in the cytosol. Cytosol Aminopeptidase (EC 3.4.11.1, 3.4.11.2, 3.4.11.23), encoded by gvg:HMPREF0421_21190.
- Cys-Gly + H2O ⇌ Glycine + L-Cysteine in the cytosol. L-cysteinylglycine dipeptidase (EC 3.4.11.1, 3.4.11.2, 3.4.11.23), encoded by gvg:HMPREF0421_21190.

Naphthalene degradation
- (2-Naphthyl)methanol + NAD ⇌ 2-Naphthaldehyde + NADH + H+ in the cytosol. Alcohol:Nad+ Oxidoreductase (EC 1.1.1.1), encoded by gvh:HMPREF9231_0240 or gvg:HMPREF0421_20841.
- 1-Naphthalenemethanol + NAD ⇌ 1-Naphthaldehyde + NADH + H+ in the cytosol. 1-Hydroxymethylnaphthalene:Nad+ Oxidoreductase (EC 1.1.1.1), encoded by gvh:HMPREF9231_0240 or gvg:HMPREF0421_20841.

Butanoate metabolism
- Butanal + NAD + CoA ⇌ NADH + H+ + Butyryl-CoA in the cytosol. butanal dehydrogenase (EC 1.2.1.10, 1.2.1.57, 1.2.1.87), encoded by gvh:HMPREF9231_0240.
- 4-Oxobutanoate + NADH + H+ ⇌ 4-Hydroxybutanoate + NAD in the cytosol. 4-Hydroxybutanoate:NAD+ oxidoreductase (EC 1.1.1.61, 1.2.1.16), encoded by gvh:HMPREF9231_0570.

Biosynthesis of ansamycins
- Aminofructose 6-phosphate + ribose-5-phosphate ⇌ Iminoerythrose 4-phosphate + Sedoheptulose7-phosphate in the cytosol. 1-deoxy-1-imino-D-erythrose 4-phosphate synthase (EC 2.2.1.1), encoded by gva:HMPREF0424_0902 or apv:Apar_0129.

Steroid hormone biosynthesis
- Estrone 3-sulfate + H2O → Estrone + Sulfate + H+ in the cytosol. Estrone 3-sulfate sulfohydrolase (EC 3.1.6.1, 3.1.6.2), encoded by vir:X953_15095.

Tryptophan metabolism
- Serotonin + Acetyl-CoA → N-Acetylserotonin + CoA + H+ in the cytosol. Acetyl-CoA:aralkylamine N-acetyltransferase (EC 2.3.1.87), encoded by sff:FOB90_08355.
- Indole-3-acetamide + H2O → Indoleacetate + NH3 in the cytosol. Indole Acetamide Hydrolase (EC 3.5.1.4), encoded by lagg:B0E33_10030 or vei:Veis_0353.

Inositol phosphate metabolism
- Inositol 1-phosphate + H2O → L-Inositol + Phosphate in the cytosol. 1D-myo-Inositol 1-phosphate phosphohydrolase (EC 3.1.3.25), encoded by gvg:HMPREF0421_20796.
- Inositol 4-phosphate + H2O → Phosphate + L-Inositol in the cytosol. 1D-myo-Inositol 4-phosphate phosphohydrolase (EC 3.1.3.25), encoded by gvg:HMPREF0421_20796.

enterobacterial common antigen biosynthesis
- Undecaprenylphosphate + UDP-N-acetylglucosamine ⇌ Undecaprenyl diphospho N-acetyl-glucosamine + UMP in the cytosol. Udp-N-Acetyl-D-Glucosamine:Undecaprenyl-Phosphate N-Acetyl-D-Glucosamine Phosphotransferase (EC 2.7.8.33), encoded by gvg:HMPREF0421_20944.

Citrate cycle (TCA cycle)
- Q + Succinate ⇌ QH2 + Fumarate in the cytosol. Complex_II (EC 1.3.5.1), encoded by gvh:HMPREF9231_0611 or gvg:HMPREF0421_20564.
- L-Malate ⇌ H2O + Fumarate in the cytosol. Fumarate Hydratase (EC 4.2.1.2), encoded by ccv:CCV52592_0433.

Butirosin and neomycin biosynthesis
- NADPH + FMN + H+ ⇌ FMNH2 + NADP in the cytosol. FMN reductase (EC 1.5.1.-, 1.5.1.29, 1.5.1.38), encoded by gvg:HMPREF0421_20229.

Glycosphingolipid biosynthesis - ganglio series
- GM2 + H2O ⇌ N-Acetyl-beta-D-galactosamine + GM3 in the cytosol. N-Acetyl-D-galactosaminyl-(N-acetylneuraminyl)-D-galactosyl-D- glucosylceramide N-acetylhexosaminohydrolase (EC 3.2.1.52), encoded by gdj:Gdia_1396.

Retinol metabolism
- Retinol + NAD ⇌ Retinal + NADH + H+ in the cytosol. Retinol Dehydrogenase (EC 1.1.1.1, 1.1.1.105), encoded by gvg:HMPREF0421_20841.

Biotin metabolism
- BIOT + ATP → Biotinyl-5-AMP + PPi in the cytosol. Biotin:CoA ligase (AMP-forming) (EC 6.2.1.11, 6.3.4.10, 6.3.4.11), encoded by dga:DEGR_01000 or gvh:HMPREF9231_1192.
- Apo-[carboxylase] + Biotinyl-5-AMP ⇌ AMP + 2 H+ + Holo-[carboxylase] in the cytosol. Biotinyl-5'-AMP:apo-[carboxylase] ligase (AMP-forming) (EC 6.3.4.10, 6.3.4.11, 6.3.4.15), encoded by dga:DEGR_01000 or gvh:HMPREF9231_1192.

Sulfur metabolism
- Alkanesulfonate + O2 + FMNH2 ⇌ H2O + FMN + Sulfite + RCHO in the cytosol. alkanesulfonate, reduced-FMN:oxygen oxidoreductase (EC 1.14.14.5), encoded by pam:PANA_1376.

molybdenum cofactor biosynthesis
- Molybdate + 5'-O-{[({[(5aR,8R,9aR)-2-amino-4-oxo-6-sulfanyl-7-sulfido-3,5,5a,8,9a,10-hexahydro-4H-pyrano[3,2-g]pteridin-8-yl]methoxy}phosphinato)oxy]phosphinato}adenosine + H+ ⇌ Mo-molybdopterin + H2O + AMP in the cytosol. Adenylyl-Molybdopterin:Molybdate Molybdate Transferase (Amp-Forming) (EC 2.10.1.1), encoded by aai:AARI_04680 or iva:Isova_2221.

Pentose and glucuronate interconversions
- UTP + Glucose-1-phosphate ⇌ PPi + UDP-glucose in the cytosol. GALU (EC 2.7.7.9), encoded by gvh:HMPREF9231_0746.
- 2-Dehydro-3-deoxy-D-xylonate ⇌ Pyruvate + Glycolaldehyde in the cytosol. 2-Dehydro-3-Deoxy-D-Pentonate Glycolaldehyde-Lyase (Pyruvate-Forming) (EC 4.1.2.28), encoded by est:DN752_12410 or gvh:HMPREF9231_0874.

Styrene degradation
- Acrylamide + H2O → Acrylate + NH3 in the cytosol. Acrylamidase (EC 3.5.1.4), encoded by lagg:B0E33_10030 or vei:Veis_0353.

Chlorocyclohexane and chlorobenzene degradation
- Chloroacetic acid + H2O ⇌ H+ + Cl- + Glycolate in the cytosol. Chloroacetic acid halidohydrolase (EC 3.8.1.2, 3.8.1.3), encoded by gvg:HMPREF0421_20683.

S-methyl-5'-thioadenosine degradation III
- H2O + H+ + 5-Methylthioadenosine ⇌ 5'-Deoxy-5'-methylthioinosine + NH3 in the cytosol. S-Methyl-5'-Thioadenosine Amidohydrolase (EC 3.5.4.31), encoded by tgg:A3K92_09005.

Histidine metabolism
- imidazole acetol-phosphate + L-Glutamate ⇌ L-histidinol-phosphate + 2-Oxoglutarate in the cytosol. 5-Amino-2-oxopentanoate:2-oxoglutarate aminotransferase (EC 2.6.1.9), encoded by gvg:HMPREF0421_21299.

Synthesis and degradation of ketone bodies
- H2O + Acetyl-CoA + Acetoacetyl-CoA → CoA + H+ + HMG-CoA in the cytosol. Hydroxymethylglutaryl Coa Synthase, Mitochondrial (EC 2.3.3.10, 4.1.3.5), encoded by gvh:HMPREF9231_0430.

Limonene and pinene degradation
- (4S,7R)-4-Isopropenyl-7-methyl-2-oxo-oxepanone + H2O → (3S)-6-Hydroxy-3-isopropenyl-heptanoate + H+ in the cytosol. 4-isopropenyl-7-methyloxepan-2-one lactonohydrolase (EC 3.1.1.83), encoded by lmoi:VV02_08280.

Caprolactam degradation
- 2-Oxepanone + H2O → 6-Hydroxyhexanoate + H+ in the cytosol. epsilon-Caprolactone lactonohydrolase (EC 3.1.1.-, 3.1.1.17), encoded by lmoi:VV02_08280.

fructoselysine and psicoselysine degradation
- fructoselysine + ATP ⇌ Fructoselysine 6-phosphate + ADP + H+ in the cytosol. rxn11510 (EC 2.7.1.-, 2.7.1.218), no gene assigned.

indole-3-acetate degradation
- NADH-P-OR-NOP + O2 + 3 H+ + Anthranilate ⇌ Catechol + NAD(P)+ + CO2 + NH3 in the cytosol. Anthranilate Hydroxylase (EC 1.14.12.1), no gene assigned.

L-methionine biosynthesis IV (archaea)
- 2 Reduced-ferredoxins + 3 H+ + H2S + L-Aspartate4-semialdehyde ⇌ 2 Oxidized-ferredoxins + H2O + Homocysteine in the cytosol. rxn41427_c (EC 2.8.1.m), no gene assigned.

Carotenoid biosynthesis
- 3 FADH2 + 4,4'-Diaponeurosporene → Dehydrosqualene + 3 FAD in the cytosol. 4,4'-Diapophytoene:Fad Oxidoreductase (EC 1.3.8.o), no gene assigned.
- Dehydrosqualene → 4,4'-Diaponeurosporene + 6 H+ in the cytosol. 4,4'-Diapophytoene:Fad Oxidoreductase (EC 1.3.8.2), no gene assigned.

assimilatory sulfate reduction II
- 3 H2O + H2S + 6 Oxidized-ferredoxins ⇌ 6 H+ + Sulfite + 6 Reduced-ferredoxins in the cytosol. SULFITE-REDUCTASE-FERREDOXIN-RXN (EC 1.8.7.1), no gene assigned.

cellulose degradation I (cellulosome)
- Cellotetraose + 3 H2O ⇌ 4 D-Glucose in the cytosol. rxn46555_c, no gene assigned.

archaetidylserine and archaetidylethanolamine biosynthesis
- (2S)-2,3-bis{[(3R,7R,11R)-3,7,11,15-tetramethylhexadecyl]oxy}propyl phosphate + 16 Oxidized-ferredoxins ⇌ 2,3-Bis-O-(geranylgeranyl)glycerol 1-phosphate + 16 H+ + 16 Reduced-ferredoxins in the cytosol. rxn45744_c, no gene assigned.
- 8 NAD(P)+ + (2S)-2,3-bis{[(3R,7R,11R)-3,7,11,15-tetramethylhexadecyl]oxy}propyl phosphate ⇌ 8 H+ + 2,3-Bis-O-(geranylgeranyl)glycerol 1-phosphate + 8 NADH-P-OR-NOP in the cytosol. rxn46348_c (EC 1.3.1.101), no gene assigned.

L-proline biosynthesis II (from arginine)
- H2O + 2 H+ + Citrulline ⇌ CO2 + NH3 + Ornithine in the cytosol. L-Citrulline N5-carbamoyldihydrolase (EC 3.5.1.20), no gene assigned.

hypotaurine degradation
- Pyruvate + Hypotaurine ⇌ 2-sulfinoacetaldehyde + L-Alanine in the cytosol. rxn42436_c (EC 2.6.1.77), no gene assigned.
- 2-sulfinoacetaldehyde + H2O ⇌ Acetaldehyde + Sulfite in the cytosol. rxn44232_c, no gene assigned.

pyoverdine I biosynthesis
- 2 N5-formyl-N5-hydroxy-L-ornithine + 11 ATP + L-Glutamate + L-Lysine + L-Arginine + 2 L-Serine + L-Tyrosine + 2 L-Threonine + L-2,4-Diaminobutyrate ⇌ ferribactin + H2O + 11 PPi + 11 AMP + 22 H+ in the cytosol. rxn42091_c, no gene assigned.
- 2 N5-formyl-N5-hydroxy-L-ornithine + L-Glutamate + L-Lysine + L-Arginine + 2 L-Serine + L-Tyrosine + 2 L-Threonine + L-2,4-Diaminobutyrate ⇌ ferribactin + 12 H2O in the cytosol. RXN-11126, no gene assigned.

superpathway of ergosterol biosynthesis I
- 2 Farnesyldiphosphate + NADH-P-OR-NOP ⇌ 2 PPi + H+ + Supraene + NAD(P)+ in the cytosol. squalene synthase (EC 2.5.1.21), no gene assigned.

poly(ribitol phosphate) wall teichoic acid biosynthesis I (B. subtilis)
- Undecaprenyl diphospho N-acetyl-glucosamine + UDP-N-acetyl-D-mannosamine ⇌ N-Acetyl-beta-D-mannosaminyl-1,4-N-acetyl-D- glucosaminyldiphosphoundecaprenol + UDP in the cytosol. Udp-N-Acetyl-D-Mannosamine:N-Acetyl-Beta-D-Glucosaminyldiphosphoundecaprenol Beta-1,4-N-Acetylmannosaminyltransferase (EC 2.4.1.187), no gene assigned.

iron reduction and absorption
- 2 Fe2+ [extracellular] ⇌ 2 Fe2+ [cytosol]. RXN-9458.ce, no gene assigned.

nitrite-dependent anaerobic methane oxidation
- 2 NO ⇌ O2 + N2 in the cytosol. R09996, no gene assigned.

nitrogen fixation I (ferredoxin)
- 16 H2O + 16 ATP + N2 + 8 Reduced-ferredoxins ⇌ 16 ADP + 16 Phosphate + 2 NH3 + 6 H+ + H2 + 8 Oxidized-ferredoxins in the cytosol. NITROGENASE-RXN (EC 1.18.6.1), no gene assigned.

hydrogen production I
- NAD + 2 H2 + 2 Oxidized-ferredoxins ⇌ NADH + 3 H+ + 2 Reduced-ferredoxins in the cytosol. bifurcating [FeFe] hydrogenase (EC 1.12.1.4), no gene assigned.

nitrogen fixation II (flavodoxin)
- H2O + ATP + 7 H+ + N2 + 6 Reduced-flavodoxins ⇌ ADP + Phosphate + 2 NH3 + 6 Oxidized-flavodoxins in the cytosol. Reduced Flavodoxin:Dinitrogen Oxidoreductase (Atp-Hydrolysing) (EC 1.19.6.1), no gene assigned.